Pathway: Chlorocyclohexane and chlorobenzene degradation - Altererythrobacter sp. BO-6
KEGG pathway alh00361
Organism: Altererythrobacter sp. BO-6 (Prokaryotes > Bacteria > Alphaproteobacteria > Altererythrobacter)
Projected from a reference pathway through KEGG orthologs, so not all of it need apply to this organism.
Class: Metabolism > Xenobiotics biodegradation and metabolism

Reactions
2-Chloromaleylacetate => 2-Maleylacetate. 2-Chloromaleylacetate + NADH <=> 2-Maleylacetate + NAD+ + Cl- (R05355, EC 1.3.1.32). Catalysed by maleylacetate reductase: G6N82_11840, G6N82_06045.
1,3,4,6-Tetrachloro-1,4-cyclohexadiene => 2,4,5-Trichloro-2,5-cyclohexadiene-1-ol. 1,3,4,6-Tetrachloro-1,4-cyclohexadiene + H2O <=> 2,4,5-Trichloro-2,5-cyclohexadiene-1-ol + Hydrochloric acid (R05369, EC 3.8.1.5). Catalysed by haloalkane dehalogenase: G6N82_00795.
2,4,5-Trichloro-2,5-cyclohexadiene-1-ol => 2,5-Dichloro-2,5-cyclohexadiene-1,4-diol. 2,4,5-Trichloro-2,5-cyclohexadiene-1-ol + H2O <=> 2,5-Dichloro-2,5-cyclohexadiene-1,4-diol + Hydrochloric acid (R05370, EC 3.8.1.5). Catalysed by haloalkane dehalogenase: G6N82_00795.
Benzene-1,2,4-triol => 2-Maleylacetate. Benzene-1,2,4-triol + Oxygen <=> 2-Maleylacetate (R03891, EC 1.13.11.37). Catalysed by hydroxyquinol 1,2-dioxygenase: G6N82_06050.
2,5-Dichloro-carboxymethylenebut-2-en-4-olide => 2,5-Dichloro-4-oxohex-2-enedioate. 2,5-Dichloro-carboxymethylenebut-2-en-4-olide + H2O <=> 2,5-Dichloro-4-oxohex-2-enedioate (R06835, EC 3.1.1.45). Catalysed by carboxymethylenebutenolidase: G6N82_08680, G6N82_13460.
2,5-Dichloro-4-oxohex-2-enedioate => 2-Chloro-3-oxoadipate. 2,5-Dichloro-4-oxohex-2-enedioate + 2 NADH + 2 H+ <=> 2-Chloro-3-oxoadipate + Hydrochloric acid + 2 NAD+ (R06848, EC 1.3.1.32). Catalysed by maleylacetate reductase: G6N82_11840, G6N82_06045.
Chloroacetic acid => Glycolate. Chloroacetic acid + H2O <=> Glycolate + Hydrochloric acid (R05287, EC 3.8.1.2). Catalysed by 2-haloacid dehalogenase: G6N82_06890.
cis-2-Chloro-4-carboxymethylenebut-2-en-1,4-olide => 2-Chloromaleylacetate. cis-2-Chloro-4-carboxymethylenebut-2-en-1,4-olide + H2O <=> 2-Chloromaleylacetate (R05511, EC 3.1.1.45). Catalysed by carboxymethylenebutenolidase: G6N82_08680, G6N82_13460.
trans-4-Carboxymethylenebut-2-en-4-olide => 2-Maleylacetate. trans-4-Carboxymethylenebut-2-en-4-olide + H2O <=> 2-Maleylacetate (R06838, EC 3.1.1.45). Catalysed by carboxymethylenebutenolidase: G6N82_08680, G6N82_13460.
cis-4-Carboxymethylenebut-2-en-4-olide => 2-Maleylacetate. cis-4-Carboxymethylenebut-2-en-4-olide + H2O <=> 2-Maleylacetate (R03893, EC 3.1.1.45). Catalysed by carboxymethylenebutenolidase: G6N82_08680, G6N82_13460.
Protoanemonin => cis-Acetylacrylate. Protoanemonin + H2O <=> cis-Acetylacrylate (R05510, EC 3.1.1.45). Catalysed by carboxymethylenebutenolidase: G6N82_08680, G6N82_13460.
beta-1,2,3,4,5,6-Hexachlorocyclohexane => beta-2,3,4,5,6-Pentachlorocyclohexanol. beta-1,2,3,4,5,6-Hexachlorocyclohexane + H2O <=> beta-2,3,4,5,6-Pentachlorocyclohexanol + Hydrochloric acid (R07669, EC 3.8.1.5). Catalysed by haloalkane dehalogenase: G6N82_00795.
beta-2,3,4,5,6-Pentachlorocyclohexanol => beta-2,3,5,6-Tetrachloro-1,4-cyclohexanediol. beta-2,3,4,5,6-Pentachlorocyclohexanol + H2O <=> beta-2,3,5,6-Tetrachloro-1,4-cyclohexanediol + Hydrochloric acid (R07670, EC 3.8.1.5). Catalysed by haloalkane dehalogenase: G6N82_00795.
2,3,5-Trichlorodienelactone => 2,3,5-Trichloromaleylacetate. 2,3,5-Trichlorodienelactone + H2O <=> 2,3,5-Trichloromaleylacetate (R09136, EC 3.1.1.45). Catalysed by carboxymethylenebutenolidase: G6N82_08680, G6N82_13460.
2,3,5-Trichloromaleylacetate => 2,4-Dichloro-3-oxoadipate. 2,3,5-Trichloromaleylacetate + 2 NADH + 2 H+ <=> 2,4-Dichloro-3-oxoadipate + 2 NAD+ + Hydrochloric acid (R09137, EC 1.3.1.32). Catalysed by maleylacetate reductase: G6N82_11840, G6N82_06045.
2,3,5-Trichloromaleylacetate => 2,4-Dichloro-3-oxoadipate. 2,3,5-Trichloromaleylacetate + 2 NADPH + 2 H+ <=> 2,4-Dichloro-3-oxoadipate + 2 NADP+ + Hydrochloric acid (R09138, EC 1.3.1.32). Catalysed by maleylacetate reductase: G6N82_11840, G6N82_06045.
